beta-Alanine metabolism in Eubacterium eligens (strain ATCC 27750 / VPI C15-48)
Subsystem of Path2Models BMID000000141288, a genome-scale metabolic model of Eubacterium eligens (strain ATCC 27750 / VPI C15-48). It holds 6 reactions and 3 genes.
The model assigns no subsystems; reactions are grouped by the KEGG pathway of their KEGG reaction, so a group may be only a fragment of its pathway. Arrows are two-way because the pipeline did not curate directions.

reaction | equation | compartment | EC | gene rule | PMID
MNXR337_i: 4-aminobutanal:NAD+ 1-oxidoreductase | H2O + 4-ammoniobutanal + NAD(+) ⇌ 2 H(+) + NADH(2-) + 4-aminobutanoate | intracellular | 1.2.1.-, 1.2.1.19, 1.2.1.3 | EUBELI_RS02065 | -
MNXR938_i: 3-aminopropanal:NAD+ oxidoreductase | H2O + 3-ammoniopropanal + NAD(+) ⇌ 2 H(+) + NADH(2-) + beta-alanine zwitterion | intracellular | 1.2.1.-, 1.2.1.19, 1.2.1.3, 1.2.1.5, 1.2.1.8 | EUBELI_RS02065 | -
MNXR5290_i: N-Carbamoyl-beta-alanine amidohydrolase | 2 H(+) + H2O + N-carbamoyl-beta-alaninate ⇌ CO(2) + beta-alanine zwitterion + NH4(+) | intracellular | 3.5.1.6 | MetaCyc_GH1N_1421_MONOMER | -
MNXR4895_i: S-adenosylmethioninamine:spermidine 3-aminopropyltransferase | H(+) + 5'-S-methyl-5'-thioadenosine + spermine(4+) ⇌ spermidine(3+) + S-adenosylmethioninaminium | intracellular | 2.5.1.16, 2.5.1.22 | speE | -
MNXR1810_i: 5,6-Dihydrouracil:NADP+ oxidoreductase | H(+) + uracil + NADPH ⇌ NADP(+) + 5,6-dihydrouracil | intracellular | 1.3.1.1, 1.3.1.2 | - | -
MNXR1580_i: 5,6-Dihydrouracil amidohydrolase | H2O + 5,6-dihydrouracil ⇌ H(+) + N-carbamoyl-beta-alaninate | intracellular | 3.5.2.2 | - | -